One subsystem of Path2Models BMID000000140439, a genome-scale metabolic model of Weeksella virosa (strain ATCC 43766 / DSM 16922 / JCM 21250 / NBRC 16016 / NCTC 11634 / CL345/78): 2 reactions and 4 genes.
The model assigns no subsystems; reactions are grouped by the KEGG pathway of their KEGG reaction, so a group may be only a fragment of its pathway. Arrows are two-way because the pipeline did not curate directions.

reaction | equation | compartment | EC | gene rule | PMID
L-Alanine:NAD+ oxidoreductase (deaminating) | H2O + L-alanine zwitterion + NAD(+) <=> H(+) + NADH(2-) + NH4(+) + pyruvate | intracellular | 1.4.1.1 | Weevi_0505 or MetaCyc_GHXX_517_MONOMER | -
L-glutamate:NAD+ oxidoreductase (deaminating) | H2O + NAD(+) + L-glutamate <=> H(+) + NADH(2-) + NH4(+) + 2-oxoglutarate | intracellular | 1.4.1.2, 1.4.1.3, 1.4.1.4 | Weevi_1216 or Weevi_1692 | -

Subsystem: Taurine and hypotaurine metabolism